# Metabolic pathways - Rhipicephalus microplus (southern cattle tick) (part 4 of 10)
KEGG pathway rmp01100
Organism: Rhipicephalus microplus (southern cattle tick) (Eukaryotes > Animals > other Arthropods > Chelicerates)
The steps and any description are KEGG's general ones. This genome's genes are matched to them by orthology.

## Phosphatidylethanolamine (PE) biosynthesis, ethanolamine => PE (module M00092, complete in this genome)
Step 3: CDP-ethanolamine <=> Phosphatidylethanolamine. CDP-ethanolamine + 1,2-Diacyl-sn-glycerol <=> CMP + Phosphatidylethanolamine (R02057, EC 2.7.8.1). Catalysed by ethanolaminephosphotransferase: 119163415, bbc (119169150); choline/ethanolamine phosphotransferase: 119170141.

## Glycogen biosynthesis, glucose-1P => glycogen/starch (module M00854, complete in this genome)
Step 1: D-Glucose 1-phosphate <=> UDP-glucose. Reaction R00289 (UGP), as in step 3 of module M00549.
Step 2: UDP-glucose <=> Amylose. UDP-glucose + Amylose <=> UDP + Amylose (R00292, EC 2.4.1.11). Catalysed by glycogen synthase: GlyS (119170578); glycogenin: 119178002, 119185940, Gyg (119186005).
Step 3: From the substrate of step 1: D-Glucose 1-phosphate <=> ADP-glucose. Reaction R00948. No gene is listed for this step.
Step 4: ADP-glucose <=> Amylose. Reaction R02421. No gene is listed for this step.
Step 5: Amylose <=> Starch (R02110, EC 2.4.1.18). Catalysed by 1,4-alpha-glucan branching enzyme: AGBE (119181326).

## Lipoic acid biosynthesis, animals and bacteria, octanoyl-ACP => dihydrolipoyl-H => dihydrolipoyl-E2 (module M00883, complete in this genome)
Step 1: Octanoyl-[acp] <=> [Glycine cleavage system H]-N6-octanoyl-L-lysine. Octanoyl-[acp] + Glycine cleavage system H <=> [Glycine cleavage system H]-N6-octanoyl-L-lysine + Acyl-carrier protein (R12428, EC 2.3.1.181). Catalysed by lipoyl(octanoyl) transferase 2: Lipt2 (119186184).
Step 2: [Glycine cleavage system H]-N6-octanoyl-L-lysine <=> Dihydrolipoylprotein. [Glycine cleavage system H]-N6-octanoyl-L-lysine + [Fe-S] cluster scaffold protein carrying a [4Fe-4S]2+ cluster + 2 S-Adenosyl-L-methionine + 2 Reduced [2Fe-2S] ferredoxin + 8 H+ <=> Dihydrolipoylprotein + [Fe-S] cluster scaffold protein + 2 Hydrogen sulfide + 4 Fe2+ + 2 L-Methionine + 2 5'-Deoxyadenosine + 2 Oxidized [2Fe-2S] ferredoxin (R12424, EC 2.8.1.8). Catalysed by lipoyl synthase: Las (119177819).
Step 3: Dihydrolipoylprotein <=> Enzyme N6-(dihydrolipoyl)lysine. Dihydrolipoylprotein + Lipoyl-carrier protein E2 <=> Glycine cleavage system H + Enzyme N6-(dihydrolipoyl)lysine (R12432, EC 2.3.1.204). Catalysed by lipoyltransferase 1: Lipt1 (119167086).

## Betaine metabolism, animals, betaine => glycine (module M00974, complete in this genome)
Step 1: Betaine <=> N,N-Dimethylglycine. Betaine + L-Homocysteine <=> N,N-Dimethylglycine + L-Methionine (R02821, EC 2.1.1.5). Catalysed by betaine-homocysteine S-methyltransferase: 119188312.
Step 2: N,N-Dimethylglycine <=> Sarcosine. N,N-Dimethylglycine + Tetrahydrofolate + Electron-transferring flavoprotein <=> Sarcosine + 5,10-Methylenetetrahydrofolate + Reduced electron-transferring flavoprotein (R01565, EC 1.5.8.4). Catalysed by dimethylglycine dehydrogenase: 119188313.
Step 3: Sarcosine <=> Glycine. Sarcosine + Tetrahydrofolate + Electron-transferring flavoprotein <=> Glycine + 5,10-Methylenetetrahydrofolate + Reduced electron-transferring flavoprotein (R00611, EC 1.5.8.3). Catalysed by sarcosine dehydrogenase: Sardh (119161133).

## GDP-Man biosynthesis, Man => GDP-Man (module M01015, complete in this genome)
Step 1: D-Mannose <=> D-Mannose 6-phosphate. ATP + D-Mannose <=> ADP + D-Mannose 6-phosphate (R01326, EC 2.7.1.1). Catalysed by hexokinase: 119174351, Hex-A.
Step 2: D-Mannose 6-phosphate <=> D-Mannose 1-phosphate (R01818, EC 5.4.2.8). Catalysed by phosphomannomutase: Pmm2 (119159372).
Step 3: D-Mannose 1-phosphate <=> GDP-mannose. GTP + D-Mannose 1-phosphate <=> Diphosphate + GDP-mannose (R00885, EC 2.7.7.13). Catalysed by mannose-1-phosphate guanylyltransferase: Gmppb (119163265), 119176136, 119179888.

## Polyamine biosynthesis, arginine => ornithine => putrescine (module M00134, complete in this genome)
Step 1: L-Arginine <=> L-Ornithine. L-Arginine + H2O <=> L-Ornithine + Urea (R00551, EC 3.5.3.1). Catalysed by arginase: 119166986, 119166987.
Step 2: L-Ornithine <=> Putrescine. L-Ornithine <=> Putrescine + CO2 (R00670, EC 4.1.1.17). Catalysed by ornithine decarboxylase: 119163362, 119164428, 119171568, 119172759, 119173666, 119179679, 119187621, 119187625, 119187681.

## GABA biosynthesis, eukaryotes, putrescine => GABA (module M00135, complete in this genome)
Step 1: Putrescine <=> N-Acetylputrescine. Reaction R01156. No gene is listed for this step.
Step 2: N-Acetylputrescine <=> N4-Acetylaminobutanal. N-Acetylputrescine + H2O + Oxygen <=> N4-Acetylaminobutanal + Ammonia + Hydrogen peroxide (R04025, EC 1.4.3.4). Catalysed by monoamine oxidase: 119171853, 119185712, 119186687, 119186993, 119187451.
Step 3: N4-Acetylaminobutanal <=> 4-Acetamidobutanoate. N4-Acetylaminobutanal + NAD+ + H2O <=> 4-Acetamidobutanoate + NADH + H+ (R05050, EC 1.2.1.3). Catalysed by aldehyde dehydrogenase (NAD+): 119159477, 119163921, 119163944, 119169147, 119187157, 119187513; aldehyde dehydrogenase family 7 member A1: Aldh7A1.
Step 4: 4-Acetamidobutanoate <=> 4-Aminobutanoate. Reaction R01987. No gene is listed for this step.

## Glutathione biosynthesis, glutamate => glutathione (module M00118, complete in this genome)
Step 1: L-Glutamate <=> gamma-L-Glutamyl-L-cysteine. ATP + L-Glutamate + L-Cysteine <=> ADP + Orthophosphate + gamma-L-Glutamyl-L-cysteine (R00894, EC 6.3.2.2). Catalysed by glutamate---cysteine ligase catalytic subunit: 119174031, Gclc (119174339); glutamate---cysteine ligase regulatory subunit: Gclm (119161853).
Step 2: gamma-L-Glutamyl-L-cysteine <=> Glutathione. ATP + gamma-L-Glutamyl-L-cysteine + Glycine <=> ADP + Orthophosphate + Glutathione (R00497, EC 6.3.2.3). Catalysed by glutathione synthase: 119178623.

## Sphingosine degradation (module M00100, complete in this genome)
Step 1: Sphingosine <=> Sphingosine 1-phosphate. Sphingosine + ATP <=> Sphingosine 1-phosphate + ADP (R01926, EC 2.7.1.91). Catalysed by sphingosine kinase: 119180361.
Step 2: Sphingosine 1-phosphate <=> Ethanolamine phosphate. Sphingosine 1-phosphate <=> Ethanolamine phosphate + Hexadecenal (R06516, EC 4.1.2.27). Catalysed by sphinganine-1-phosphate aldolase: Sply (119162976).

## Glycosphingolipid biosynthesis, lacto-series, LacCer => Lc4Cer (module M00070, complete in this genome)
Step 1: Lactosylceramide <=> Lc3Cer. UDP-N-acetyl-D-glucosamine + Lactosylceramide <=> UDP + Lc3Cer (R05971, EC 2.4.1.206). Catalysed by beta-1,3-N-acetylglucosaminyltransferase 5: 119162044.
Step 2: Lc3Cer <=> Lc4Cer. UDP-D-galactose + Lc3Cer <=> UDP + Lc4Cer (R06006, EC 2.4.1.86). Catalysed by beta-1,3-galactosyltransferase 5: 119172100, 119173488, 119180930, 119181640, 119181648; beta-1,3-galactosyltransferase 1: 119166878, 119171950, 119172088, 119172139, 119178245.

## Glycogen degradation, glycogen => glucose-6P (module M00855, complete in this genome)
Step 1: Starch <=> D-Glucose 1-phosphate. Starch + Orthophosphate <=> Amylose + D-Glucose 1-phosphate (R02111, EC 2.4.1.1). Catalysed by glycogen phosphorylase: 119167235, 119167236; glycogen debranching enzyme: 119181297.
Step 2: D-Glucose 1-phosphate <=> D-Glucose 6-phosphate (R08639, EC 5.4.2.2). Catalysed by phosphoglucomutase: 119181323.

## GDP-L-Fuc biosynthesis, GDP-Man => GDP-L-Fuc (module M01016, complete in this genome)
Step 1: GDP-mannose <=> GDP-4-dehydro-6-deoxy-D-mannose. GDP-mannose <=> GDP-4-dehydro-6-deoxy-D-mannose + H2O (R00888, EC 4.2.1.47). Catalysed by GDPmannose 4,6-dehydratase: Gmd (119176284).
Step 2: GDP-4-dehydro-6-deoxy-D-mannose <=> GDP-L-fucose. GDP-L-fucose + NADP+ <=> GDP-4-dehydro-6-deoxy-D-mannose + NADPH + H+ (R05692, EC 1.1.1.271). Catalysed by GDP-L-fucose synthase: Gmer (119164118).

## GDP-L-Fuc biosynthesis, L-Fuc => GDP-L-Fuc (module M01001, complete in this genome)
Step 1: L-Fucose <=> L-Fucose 1-phosphate. ATP + L-Fucose <=> ADP + L-Fucose 1-phosphate (R03161, EC 2.7.1.52). Catalysed by fucokinase: 119174164.
Step 2: L-Fucose 1-phosphate <=> GDP-L-fucose. GTP + L-Fucose 1-phosphate <=> Diphosphate + GDP-L-fucose (R01951, EC 2.7.7.30). Catalysed by fucose-1-phosphate guanylyltransferase: 119170240.

## Lysine degradation, lysine => saccharopine => acetoacetyl-CoA (module M00032, partly present)
Step 1: L-Lysine <=> N6-(L-1,3-Dicarboxypropyl)-L-lysine. N6-(L-1,3-Dicarboxypropyl)-L-lysine + NADP+ + H2O <=> L-Lysine + 2-Oxoglutarate + NADPH + H+ (R00716, EC 1.5.1.8). Catalysed by alpha-aminoadipic semialdehyde synthase: LKRSDH (119163450).
Step 2: N6-(L-1,3-Dicarboxypropyl)-L-lysine <=> L-2-Aminoadipate 6-semialdehyde. N6-(L-1,3-Dicarboxypropyl)-L-lysine + NAD+ + H2O <=> L-Glutamate + L-2-Aminoadipate 6-semialdehyde + NADH + H+ (R02313, EC 1.5.1.9). Catalysed by alpha-aminoadipic semialdehyde synthase: LKRSDH.
Step 3: L-2-Aminoadipate 6-semialdehyde <=> L-2-Aminoadipate. L-2-Aminoadipate 6-semialdehyde + NAD+ + H2O <=> L-2-Aminoadipate + NADH + H+ (R03102, EC 1.2.1.31). Catalysed by aldehyde dehydrogenase family 7 member A1: Aldh7A1. Alternatively: L-2-Aminoadipate 6-semialdehyde + NADP+ + H2O <=> L-2-Aminoadipate + NADPH + H+ (R03103, EC 1.2.1.31). Catalysed by aldehyde dehydrogenase family 7 member A1: Aldh7A1.
Step 4: L-2-Aminoadipate <=> 2-Oxoadipate. Reaction R01939. No gene is listed for this step.
Step 5: 2-Oxoadipate + Enzyme N6-(lipoyl)lysine => [Dihydrolipoyllysine-residue succinyltransferase] S-glutaryldihydrolipoyllysine. 2-Oxoadipate + Enzyme N6-(lipoyl)lysine <=> [Dihydrolipoyllysine-residue succinyltransferase] S-glutaryldihydrolipoyllysine + CO2 (R01940, EC 1.2.4.-). Catalysed by 2-oxoadipate dehydrogenase E1 component: 119167088. Alternatively: 2-Oxoadipate + Thiamin diphosphate <=> 4-Carboxy-1-hydroxybutyryl-ThPP + CO2 (R13166, EC 1.2.4.-). Catalysed by 2-oxoadipate dehydrogenase E1 component: 119167088. Then: 4-Carboxy-1-hydroxybutyryl-ThPP + Enzyme N6-(lipoyl)lysine <=> [Dihydrolipoyllysine-residue succinyltransferase] S-glutaryldihydrolipoyllysine + Thiamin diphosphate (R13167, EC 1.2.4.-). Catalysed by 2-oxoadipate dehydrogenase E1 component: 119167088.
Step 6: [Dihydrolipoyllysine-residue succinyltransferase] S-glutaryldihydrolipoyllysine => Glutaryl-CoA. Glutaryl-CoA + Enzyme N6-(dihydrolipoyl)lysine <=> CoA + [Dihydrolipoyllysine-residue succinyltransferase] S-glutaryldihydrolipoyllysine (R02571, EC 2.3.1.61). Catalysed by 2-oxoglutarate dehydrogenase E2 component (dihydrolipoamide succinyltransferase): 119166853.
- Alternative to steps 5-6: 2-Oxoadipate <=> Glutaryl-CoA. 2-Oxoadipate + CoA + NAD+ <=> Glutaryl-CoA + CO2 + NADH + H+ (R01933, EC 1.2.1.-). Catalysed by dihydrolipoyl dehydrogenase: 119173917; 2-oxoglutarate dehydrogenase E2 component (dihydrolipoamide succinyltransferase): 119166853; 2-oxoadipate dehydrogenase E1 component: 119167088.
Step 7: New starting compound: Enzyme N6-(dihydrolipoyl)lysine <=> Enzyme N6-(lipoyl)lysine. Reaction R07618 (119173917), as in step 6 of module M00009.
Step 8: From the product of step 6: Glutaryl-CoA <=> Crotonoyl-CoA. Glutaryl-CoA + Electron-transferring flavoprotein <=> Crotonoyl-CoA + Reduced electron-transferring flavoprotein + CO2 (R02488, EC 1.3.8.6). Catalysed by glutaryl-CoA dehydrogenase: 119168166.
Step 9: Crotonoyl-CoA <=> (S)-3-Hydroxybutanoyl-CoA. Reaction R03026 (119179682), as in step 26 of module M00087.
Step 10: (S)-3-Hydroxybutanoyl-CoA <=> Acetoacetyl-CoA. Reaction R01975 (119161536), as in step 27 of module M00087.

## GPI-anchor biosynthesis, core oligosaccharide (module M00065, partly present)
Step 1: 1-Phosphatidyl-D-myo-inositol <=> (GlcNAc)1 (Ino-P)1. UDP-N-acetyl-D-glucosamine + 1-Phosphatidyl-D-myo-inositol <=> UDP + G00143 (R05916, EC 2.4.1.198). Catalysed by phosphatidylinositol N-acetylglucosaminyltransferase subunit A: PIG-A (119172899); phosphatidylinositol N-acetylglucosaminyltransferase subunit H: PIG-H (119167119); phosphatidylinositol N-acetylglucosaminyltransferase subunit C: PIG-C (119176480); phosphatidylinositol N-acetylglucosaminyltransferase subunit P: 119178546.
Step 2: (GlcNAc)1 (Ino-P)1 <=> (GlcN)1 (Ino-P)1. G00143 + H2O <=> G00144 + Acetate (R05917, EC 3.5.1.89). Catalysed by N-acetylglucosaminylphosphatidylinositol deacetylase: PIG-L (119172448).
Step 3: (GlcN)1 (Ino-P)1 <=> (GlcN)1 (Ino(acyl)-P)1. G00144 + Palmitoyl-CoA <=> G00145 + CoA (R05918, EC 2.3.-.-). Catalysed by glucosaminylphosphatidylinositol acyltransferase: 119180860.
Step 4: (GlcN)1 (Ino(acyl)-P)1 <=> (GlcN)1 (Ino(acyl)-P)1 (Man)1. Dolichyl phosphate D-mannose + G00145 <=> Dolichyl phosphate + G00146 (R05919, EC 2.4.1.-). Catalysed by GPI mannosyltransferase 1 subunit M: PIG-M (119159644); GPI mannosyltransferase 1 subunit X: 119180377.
Step 5: (GlcN)1 (Ino(acyl)-P)1 (Man)1 <=> (GlcN)1 (Ino(acyl)-P)1 (Man)2. G00146 + Dolichyl phosphate D-mannose <=> G13128 + Dolichyl phosphate (R12350, EC 2.4.1.-). Catalysed by GPI mannosyltransferase 2: PIG-V (119180642).
Step 6: (GlcN)1 (Ino(acyl)-P)1 (Man)2 <=> (GlcN)1 (Ino(acyl)-P)1 (Man)2 (EtN)1 (P)1. G13128 + Phosphatidylethanolamine <=> G00148 + 1,2-Diacyl-sn-glycerol (R12351, EC 2.7.-.-). Catalysed by GPI ethanolamine phosphate transferase 1: PIG-N (119176795).
Step 7: (GlcN)1 (Ino(acyl)-P)1 (Man)2 (EtN)1 (P)1 <=> (GlcN)1 (Ino(acyl)-P)1 (Man)3 (EtN)1 (P)1. Dolichyl phosphate D-mannose + G00148 <=> Dolichyl phosphate + G00149 (R05922, EC 2.4.1.-). Catalysed by GPI mannosyltransferase 3: PIG-B (119181481).
Step 8: (GlcN)1 (Ino(acyl)-P)1 (Man)3 (EtN)1 (P)1 <=> (GlcN)1 (Ino(acyl)-P)1 (Man)3 (EtN)2 (P)2. Phosphatidylethanolamine + G00149 <=> 1,2-Diacyl-sn-glycerol + G13044 (R08107, EC 2.7.-.-). Catalysed by GPI ethanolamine phosphate transferase 2/3 subunit F: PIG-F (119167107); GPI ethanolamine phosphate transferase 3 subunit O: PIG-O (119176566).
Step 9: (GlcN)1 (Ino(acyl)-P)1 (Man)3 (EtN)2 (P)2 <=> (GlcN)1 (Ino(acyl)-P)1 (Man)3 (EtN)3 (P)3. Phosphatidylethanolamine + G13044 <=> 1,2-Diacyl-sn-glycerol + G13152 (R12702, EC 2.7.-.-). Catalysed by GPI ethanolamine phosphate transferase 2/3 subunit F: PIG-F; ethanolamine phosphate transferase 2 subunit G: PIG-G (119178808).

## Tetrahydrofolate biosynthesis, GTP => THF (module M00126, partly present)
Step 1: GTP <=> Formamidopyrimidine nucleoside triphosphate. Reaction R00428 (Pu), as in step 1 of module M00842.
Step 2: Formamidopyrimidine nucleoside triphosphate <=> 2,5-Diaminopyrimidine nucleoside triphosphate. Reaction R05046 (Pu), as in step 2 of module M00842.
Step 3: 2,5-Diaminopyrimidine nucleoside triphosphate <=> 2,5-Diamino-6-(5'-triphosphoryl-3',4'-trihydroxy-2'-oxopentyl)-amino-4-oxopyrimidine. Reaction R05048 (Pu), as in step 3 of module M00842.
Step 4: 2,5-Diamino-6-(5'-triphosphoryl-3',4'-trihydroxy-2'-oxopentyl)-amino-4-oxopyrimidine <=> 7,8-Dihydroneopterin 3'-triphosphate. Reaction R04639 (Pu), as in step 4 of module M00842.
Step 5: 7,8-Dihydroneopterin 3'-triphosphate <=> Dihydroneopterin phosphate. Reaction R04638. No gene is listed for this step.
Step 6: Dihydroneopterin phosphate <=> 7,8-Dihydroneopterin. Reaction R04621. No gene is listed for this step.
- Alternative to steps 5-6: 7,8-Dihydroneopterin 3'-triphosphate <=> 7,8-Dihydroneopterin. 7,8-Dihydroneopterin 3'-triphosphate + 3 H2O <=> 7,8-Dihydroneopterin + 3 Orthophosphate (R04620, EC 3.1.3.1). Catalysed by alkaline phosphatase: 119160911, 119166750, 119178732, 119178734, 119184687, 119185337.
Step 7: 7,8-Dihydroneopterin <=> 6-(Hydroxymethyl)-7,8-dihydropterin. Reaction R03504. No gene is listed for this step.
Step 8: 6-(Hydroxymethyl)-7,8-dihydropterin <=> 6-Hydroxymethyl-7,8-dihydropterin diphosphate. Reaction R03503. No gene is listed for this step.
Step 9: From the product of step 7: 6-(Hydroxymethyl)-7,8-dihydropterin <=> Dihydropteroate. Reaction R03066. No gene is listed for this step.
Step 10: From the product of step 8: 6-Hydroxymethyl-7,8-dihydropterin diphosphate <=> Dihydropteroate. Reaction R03067. No gene is listed for this step.
Step 11: Dihydropteroate <=> Dihydrofolate. ATP + Dihydropteroate + L-Glutamate <=> ADP + Orthophosphate + Dihydrofolate (R02237, EC 6.3.2.17). Catalysed by folylpolyglutamate synthase: 119161502.
Step 12: Dihydrofolate <=> Tetrahydrofolate. Tetrahydrofolate + NAD+ <=> Dihydrofolate + NADH + H+ (R00936, EC 1.5.1.3). Catalysed by dihydrofolate reductase: 119179451. Alternatively: Tetrahydrofolate + NADP+ <=> Dihydrofolate + NADPH + H+ (R00939, EC 1.5.1.3). Catalysed by dihydrofolate reductase: 119179451.

## Gluconeogenesis, oxaloacetate => fructose-6P (module M00003, partly present)
Step 1: Oxaloacetate <=> Phosphoenolpyruvate. GTP + Oxaloacetate <=> GDP + Phosphoenolpyruvate + CO2 (R00431, EC 4.1.1.32). Catalysed by phosphoenolpyruvate carboxykinase (GTP): 119176912, 119177078. Alternatively: ITP + Oxaloacetate <=> IDP + Phosphoenolpyruvate + CO2 (R00726, EC 4.1.1.32). Catalysed by phosphoenolpyruvate carboxykinase (GTP): 119176912, 119177078.
Step 2: Phosphoenolpyruvate <=> 2-Phospho-D-glycerate. Reaction R00658 (Eno), as in step 9 of module M00001.
Step 3: 2-Phospho-D-glycerate <=> 3-Phospho-D-glycerate. Reaction R01518 (119172891), as in step 8 of module M00001.
Step 4: 3-Phospho-D-glycerate <=> 3-Phospho-D-glyceroyl phosphate. Reaction R01512 (Pgk), as in step 7 of module M00001.
Step 5: 3-Phospho-D-glyceroyl phosphate <=> D-Glyceraldehyde 3-phosphate. Reaction R01061 (119171911), as in step 6 of module M00001.
Step 6: D-Glyceraldehyde 3-phosphate <=> Glycerone phosphate. Reaction R01015 (Tpi), as in step 5 of module M00001.
Step 7: Glycerone phosphate + D-Glyceraldehyde 3-phosphate <=> D-Fructose 1,6-bisphosphate. Reaction R01068 (Ald1), as in step 4 of module M00001.
Step 8: D-Fructose 1,6-bisphosphate <=> D-Fructose 6-phosphate. Reaction R00762. No gene is listed for this step.

## Photorespiration (module M00532, partly present)
Step 1: D-Ribulose 1,5-bisphosphate <=> 2-Phosphoglycolate + 3-Phospho-D-glycerate. Reaction R03140. No gene is listed for this step.
Step 2: 2-Phosphoglycolate <=> Glycolate. 2-Phosphoglycolate + H2O <=> Glycolate + Orthophosphate (R01334, EC 3.1.3.18). Catalysed by phosphoglycolate phosphatase: 119170635.
Step 3: Glycolate + Oxygen <=> Glyoxylate + Hydrogen peroxide (R00475, EC 1.1.3.15). Catalysed by (S)-2-hydroxy-acid oxidase: 119163120, 119163121, 119164668, 119164669, 119168590, 119170787, 119179158, 119179424, 119179425, 119179704, 119179936, 119180312, 119186108, 119187728.
Step 4: Hydrogen peroxide => Oxygen. 2 Hydrogen peroxide <=> Oxygen + 2 H2O (R00009, EC 1.11.1.6). Catalysed by catalase: Cat (119164326).
Step 5: From the product of step 3: Glyoxylate + L-Glutamate <=> 2-Oxoglutarate + Glycine. Glycine + 2-Oxoglutarate <=> Glyoxylate + L-Glutamate (R00372, EC 2.6.1.44). Catalysed by alanine-glyoxylate transaminase / (R)-3-amino-2-methylpropionate-pyruvate transaminase: 119187480.
- Alternative to step 5: Glyoxylate <=> Glycine. L-Alanine + Glyoxylate <=> Pyruvate + Glycine (R00369, EC 2.6.1.44). Catalysed by alanine-glyoxylate transaminase / (R)-3-amino-2-methylpropionate-pyruvate transaminase: 119187480.
Step 6: Glycine <=> L-Serine. Reaction R00945 (119172034, Shmt), as in step 1 of module M00141.
Step 7: L-Serine + Glyoxylate <=> Hydroxypyruvate + Glycine. Reaction R00588. No gene is listed for this step.
Step 8: Hydroxypyruvate <=> D-Glycerate. D-Glycerate + NAD+ <=> Hydroxypyruvate + NADH + H+ (R01388, EC 1.1.1.81). Catalysed by glyoxylate/hydroxypyruvate reductase: 119161348, 119167003. Alternatively: D-Glycerate + NADP+ <=> Hydroxypyruvate + NADPH + H+ (R01392, EC 1.1.1.79, 1.1.1.81). Catalysed by glyoxylate/hydroxypyruvate reductase: 119161348, 119167003.
Step 9: D-Glycerate <=> 3-Phospho-D-glycerate. Reaction R01514. No gene is listed for this step.
Step 10: From the product of step 7: Glycine <=> Ammonia. Reaction R01221 (119181428, 119173917, 119163356, ppl), as in step 4 of module M00621.

## De novo pyrimidine biosynthesis, glutamine (+ PRPP) => UMP (module M00051, partly present)
Step 1: L-Glutamine <=> Carbamoyl phosphate. 2 ATP + L-Glutamine + HCO3- + H2O <=> 2 ADP + Orthophosphate + L-Glutamate + Carbamoyl phosphate (R00575, EC 6.3.5.5). Catalysed by carbamoyl-phosphate synthase / aspartate carbamoyltransferase / dihydroorotase: r (142771964).
Step 2: Carbamoyl phosphate <=> N-Carbamoyl-L-aspartate. Carbamoyl phosphate + L-Aspartate <=> Orthophosphate + N-Carbamoyl-L-aspartate (R01397, EC 2.1.3.2). Catalysed by carbamoyl-phosphate synthase / aspartate carbamoyltransferase / dihydroorotase: r.
Step 3: N-Carbamoyl-L-aspartate <=> (S)-Dihydroorotate. (S)-Dihydroorotate + H2O <=> N-Carbamoyl-L-aspartate (R01993, EC 3.5.2.3). Catalysed by carbamoyl-phosphate synthase / aspartate carbamoyltransferase / dihydroorotase: r.
Step 4: (S)-Dihydroorotate <=> Orotate. (S)-Dihydroorotate + Quinone <=> Orotate + Hydroquinone (R01868, EC 1.3.5.2). Catalysed by dihydroorotate dehydrogenase: Dhod (119171874).
Step 5: Orotate + 5-Phospho-alpha-D-ribose 1-diphosphate <=> Orotidine 5'-phosphate. Orotidine 5'-phosphate + Diphosphate <=> Orotate + 5-Phospho-alpha-D-ribose 1-diphosphate (R01870, EC 2.4.2.10). Catalysed by uridine monophosphate synthetase: 119180763.
Step 6: Orotidine 5'-phosphate <=> UMP. Orotidine 5'-phosphate <=> UMP + CO2 (R00965, EC 4.1.1.23). Catalysed by uridine monophosphate synthetase: 119180763.

## Malonate semialdehyde pathway, propanoyl-CoA => acetyl-CoA (module M00013, partly present)
Step 1: Propanoyl-CoA <=> Propenoyl-CoA. Electron-transferring flavoprotein + Propanoyl-CoA <=> Reduced electron-transferring flavoprotein + Propenoyl-CoA (R04432, EC 1.3.8.1). Catalysed by butyryl-CoA dehydrogenase: Arc42. Alternatively: Propanoyl-CoA + Oxygen <=> Propenoyl-CoA + Hydrogen peroxide (R12356, EC 1.3.3.6). Catalysed by acyl-CoA oxidase: ACOX1, 119177213.
Step 2: Propenoyl-CoA <=> 3-Hydroxypropionyl-CoA. 3-Hydroxypropionyl-CoA <=> Propenoyl-CoA + H2O (R03045, EC 4.2.1.17). Catalysed by enoyl-CoA hydratase: 119179682.
Step 3: 3-Hydroxypropionyl-CoA <=> 3-Hydroxypropanoate. 3-Hydroxypropanoate + CoA <=> 3-Hydroxypropionyl-CoA + H2O (R03158, EC 3.1.2.4). Catalysed by 3-hydroxyisobutyryl-CoA hydrolase: Hibch (119172544).
Step 4: 3-Hydroxypropanoate <=> 3-Oxopropanoate. Reaction R01608. No gene is listed for this step.
Step 5: 3-Oxopropanoate <=> Acetyl-CoA. 3-Oxopropanoate + CoA + NAD+ <=> Acetyl-CoA + CO2 + NADH + H+ (R00705, EC 1.2.1.18, 1.2.1.27). Catalysed by malonate-semialdehyde dehydrogenase (acetylating) / methylmalonate-semialdehyde dehydrogenase: 119166996. Alternatively: 3-Oxopropanoate + CoA + NADP+ <=> Acetyl-CoA + CO2 + NADPH + H+ (R00706, EC 1.2.1.18). Catalysed by malonate-semialdehyde dehydrogenase (acetylating) / methylmalonate-semialdehyde dehydrogenase: 119166996.

## Glucuronate pathway (uronate pathway) (module M00014, partly present)
Step 1: UDP-glucose <=> UDP-glucuronate. UDP-glucose + H2O + 2 NAD+ <=> UDP-glucuronate + 2 NADH + 2 H+ (R00286, EC 1.1.1.22). Catalysed by UDPglucose 6-dehydrogenase: sgl (119161424).
Step 2: UDP-glucuronate <=> beta-D-Glucuronoside. Reaction R01383. No gene is listed for this step.
Step 3: beta-D-Glucuronoside <=> D-Glucuronate. H2O + beta-D-Glucuronoside <=> D-Glucuronate + Alcohol (R01478, EC 3.2.1.31). Catalysed by beta-glucuronidase: 119159459.
Step 4: D-Glucuronate <=> L-Gulonate. Reaction R01481. No gene is listed for this step.
Step 5: L-Gulonate <=> 3-Dehydro-L-gulonate. L-Gulonate + NAD+ <=> 3-Dehydro-L-gulonate + NADH + H+ (R02640, EC 1.1.1.45). Catalysed by L-gulonate 3-dehydrogenase: Had1 (119174841).
Step 6: 3-Dehydro-L-gulonate <=> L-Xylulose. Reaction R01905. No gene is listed for this step.
Step 7: L-Xylulose <=> Xylitol. Xylitol + NADP+ <=> L-Xylulose + NADPH + H+ (R01904, EC 1.1.1.10). Catalysed by L-xylulose reductase: 119177345, 119187662.
Step 8: Xylitol <=> D-Xylulose. Xylitol + NAD+ <=> D-Xylulose + NADH + H+ (R01896, EC 1.1.1.14). Catalysed by L-iditol 2-dehydrogenase: 119163742.
Step 9: D-Xylulose <=> D-Xylulose 5-phosphate. ATP + D-Xylulose <=> ADP + D-Xylulose 5-phosphate (R01639, EC 2.7.1.17). Catalysed by xylulokinase: 119159753.

## N-glycan biosynthesis, complex type (module M00075, partly present)
Step 1: (GlcNAc)3 (Man)5 (Asn)1 <=> (GlcNAc)3 (Man)3 (Asn)1. G00013 + 2 H2O <=> G00014 + 2 alpha-D-Mannose (R05984, EC 3.2.1.114). Catalysed by alpha-mannosidase II: 119172694.
Step 2: (GlcNAc)3 (Man)3 (Asn)1 <=> (GlcNAc)4 (Man)3 (Asn)1. UDP-N-acetyl-D-glucosamine + G00014 <=> UDP + G00015 (R05985, EC 2.4.1.143). Catalysed by alpha-1,6-mannosyl-glycoprotein beta-1,2-N-acetylglucosaminyltransferase: 119164886, 119166737, 119182772.
Step 3: (GlcNAc)4 (Man)3 (Asn)1 <=> (GlcNAc)5 (Man)3 (Asn)1. UDP-N-acetyl-D-glucosamine + G00015 <=> UDP + G00019 (R05986, EC 2.4.1.144). Catalysed by beta-1,4-mannosyl-glycoprotein beta-1,4-N-acetylglucosaminyltransferase: 119159405, 119167296, 119167297, 119172589, 119174898, 119177864.
Step 4: From the product of step 2: (GlcNAc)4 (Man)3 (Asn)1 <=> (GlcNAc)5 (Man)3 (Asn)1. UDP-N-acetyl-D-glucosamine + G00015 <=> UDP + G00020 (R05987, EC 2.4.1.145). Catalysed by alpha-1,3-mannosylglycoprotein beta-1,4-N-acetylglucosaminyltransferase A/B: 119180080.
Step 5: (GlcNAc)5 (Man)3 (Asn)1 <=> (GlcNAc)6 (Man)3 (Asn)1. Reaction R05991. No gene is listed for this step.
Step 6: (GlcNAc)6 (Man)3 (Asn)1 <=> (GlcNAc)7 (Man)3 (Asn)1. Reaction R05992. No gene is listed for this step.
Step 7: From the product of step 2: (GlcNAc)4 (Man)3 (Asn)1 <=> Core fucose. GDP-L-fucose + G00015 <=> GDP + Core fucose (R05988, EC 2.4.1.68). Catalysed by glycoprotein 6-alpha-L-fucosyltransferase: 119165240, 119165241, 119165242, 119167049, 119172585.
Step 8: Core fucose <=> (Gal)2 (GlcNAc)4 (LFuc)1 (Man)3 (Asn)1. 2 UDP-D-galactose + Core fucose <=> 2 UDP + G00017 (R05989, EC 2.4.1.38). Catalysed by beta-1,4-galactosyltransferase 3: 119169306, 119174354, 119174357.
Step 9: (Gal)2 (GlcNAc)4 (LFuc)1 (Man)3 (Asn)1 <=> DS 3. Reaction R05990. No gene is listed for this step.

## Ascorbate biosynthesis, animals, glucose-1P => ascorbate (module M00129, partly present)
Step 1: D-Glucose 1-phosphate <=> UDP-glucose. Reaction R00289 (UGP), as in step 3 of module M00549.
Step 2: UDP-glucose <=> UDP-glucuronate. Reaction R00286 (sgl), as in step 1 of module M00014.
Step 3: UDP-glucuronate <=> beta-D-Glucuronoside. Reaction R01383. No gene is listed for this step.
Step 4: beta-D-Glucuronoside <=> D-Glucuronate. Reaction R01478 (119159459), as in step 3 of module M00014.
Step 5: D-Glucuronate <=> L-Gulonate. Reaction R01481. No gene is listed for this step.
Step 6: L-Gulonate <=> L-Gulono-1,4-lactone. L-Gulono-1,4-lactone + H2O <=> L-Gulonate (R02933, EC 3.1.1.17). Catalysed by gluconolactonase: 119163167, 119163170, 119163171, 119163473, 119164860, 119165563.
Step 7: L-Gulono-1,4-lactone => Ascorbate. L-Gulono-1,4-lactone + Oxygen <=> L-xylo-Hexulonolactone + Hydrogen peroxide (R03184, EC 1.1.3.8). Catalysed by L-gulonolactone oxidase: 119181904. Then: Ascorbate <=> L-xylo-Hexulonolactone (R00647). Non-enzymatic. Alternatively: L-Gulono-1,4-lactone + Oxygen <=> Ascorbate + Hydrogen peroxide (R10053, EC 1.1.3.8). Catalysed by L-gulonolactone oxidase: 119181904.

## NAD biosynthesis, aspartate => quinolinate => NAD (module M00115, partly present)
Step 1: L-Aspartate <=> Iminoaspartate. L-Aspartate + NAD+ <=> Iminoaspartate + NADH + H+ (R07410, EC 1.4.1.21). Catalysed by aspartate dehydrogenase: 119164015. Alternatively: L-Aspartate + NADP+ <=> Iminoaspartate + NADPH + H+ (R07407, EC 1.4.1.21). Catalysed by aspartate dehydrogenase: 119164015.
Step 2: Iminoaspartate <=> Quinolinate. Reaction R04292. No gene is listed for this step.
Step 3: Quinolinate <=> Nicotinate D-ribonucleotide. Reaction R03348 (119172037), as in step 7 of module M00912.
Step 4: Nicotinate D-ribonucleotide <=> Deamino-NAD+. Reaction R03005 (Nmnat), as in step 8 of module M00912.
Step 5: Deamino-NAD+ <=> NAD+. Reaction R00257 (Nadsyn, 142794469), as in step 9 of module M00912.

## Adenine ribonucleotide degradation, AMP => Urate (module M00958, partly present)
Step 1: AMP <=> IMP. AMP + H2O <=> IMP + Ammonia (R00181, EC 3.5.4.6). Catalysed by AMP deaminase: AMPdeam (119171937).
Step 2: IMP <=> Inosine. IMP + H2O <=> Inosine + Orthophosphate (R01126, EC 3.1.3.5). Catalysed by 5'-nucleotidase: Nt5b (119175815), 119177005; 5'-nucleotidase: 119166172, 119166189, 119166683, 119166693, 119169519, 119174065, 119179222, 119179510, 119180204.
Step 3: From the substrate of step 1: AMP <=> Adenosine. AMP + H2O <=> Adenosine + Orthophosphate (R00183, EC 3.1.3.5). Catalysed by 5'-nucleotidase: Nt5b, 119177005; 5'-nucleotidase: 119166172, 119166189, 119166683, 119166693, 119169519, 119174065, 119179222, 119179510, 119180204.
Step 4: Adenosine <=> Inosine. Adenosine + H2O <=> Inosine + Ammonia (R01560, EC 3.5.4.4). Catalysed by adenosine deaminase: 119169375, 119169583, 119170338, 119181773, 119187260.
Step 5: Inosine <=> Hypoxanthine. Inosine + Orthophosphate <=> Hypoxanthine + alpha-D-Ribose 1-phosphate (R01863, EC 2.4.2.1). Catalysed by purine-nucleoside phosphorylase: 119176382.
Step 6: Hypoxanthine <=> Xanthine. Reaction R01768 or R01769. No gene is listed for this step.
Step 7: Xanthine <=> Urate. Reaction R02103 or R02107. No gene is listed for this step.

## C19-Steroid hormone biosynthesis (androgen backdoor pathway), pregnenolone => androsterone => dihydrotestosterone (module M00977, partly present)
Step 1: Pregnenolone <=> 17alpha-Hydroxypregnenolone. Reaction R03783 (119159398), as in step 1 of module M00976.
Step 2: 17alpha-Hydroxypregnenolone <=> 17alpha-Hydroxyprogesterone. 17alpha-Hydroxypregnenolone + NAD+ <=> 17alpha-Hydroxyprogesterone + NADH + H+ (R03327, EC 1.1.1.145, 5.3.3.1). Catalysed by 3beta-hydroxy-Delta5-steroid dehydrogenase / steroid Delta-isomerase: 119169799.
Step 3: 17alpha-Hydroxyprogesterone <=> 5alpha-Pregnan-17alpha-ol-3,20-dione. Reaction R13215. No gene is listed for this step.
Step 4: 5alpha-Pregnan-17alpha-ol-3,20-dione <=> 5alpha-Pregnane-3alpha,17alpha-diol-20-one. 5alpha-Pregnan-17alpha-ol-3,20-dione + NADH + H+ <=> 5alpha-Pregnane-3alpha,17alpha-diol-20-one + NAD+ (R13216, EC 1.1.1.239). Catalysed by 17beta-estradiol 17-dehydrogenase / all-trans-retinol dehydrogenase (NAD+) / 3alpha(17beta)-hydroxysteroid dehydrogenase (NAD+): 119179486.
Step 5: 5alpha-Pregnane-3alpha,17alpha-diol-20-one <=> Androsterone. 5alpha-Pregnane-3alpha,17alpha-diol-20-one + [Reduced NADPH---hemoprotein reductase] + Oxygen <=> Androsterone + Acetate + [Oxidized NADPH---hemoprotein reductase] + H2O (R13218, EC 1.14.14.32). Catalysed by steroid 17alpha-monooxygenase / 17alpha-hydroxyprogesterone deacetylase: 119159398.
Step 6: Androsterone <=> Androstan-3alpha,17beta-diol. Reaction R13039 or R13219. No gene is listed for this step.
Step 7: Androstan-3alpha,17beta-diol <=> Dihydrotestosterone. Androstan-3alpha,17beta-diol + NAD+ <=> Dihydrotestosterone + NADH + H+ (R04330, EC 1.1.1.239). Catalysed by 17beta-estradiol 17-dehydrogenase / all-trans-retinol dehydrogenase (NAD+) / 3alpha(17beta)-hydroxysteroid dehydrogenase (NAD+): 119179486.

## beta-Oxidation, peroxisome, VLCFA (module M00861, partly present)
Step 1: (6Z,9Z,12Z,15Z,18Z,21Z)-Tetracosahexaenoyl-CoA => (2E,6Z,9Z,12Z,15Z,18Z,21Z)-Tetracosaheptaenoyl-CoA. (6Z,9Z,12Z,15Z,18Z,21Z)-Tetracosahexaenoyl-CoA + Oxygen <=> (2E,6Z,9Z,12Z,15Z,18Z,21Z)-Tetracosaheptaenoyl-CoA + Hydrogen peroxide (R07934, EC 1.3.3.6). Catalysed by acyl-CoA oxidase: ACOX1, 119177213.
Step 2: (2E,6Z,9Z,12Z,15Z,18Z,21Z)-Tetracosaheptaenoyl-CoA => (3R,6Z,9Z,12Z,15Z,18Z,21Z)-3-Hydroxytetracosahexaenoyl-CoA. Reaction R07935. No gene is listed for this step.
Step 3: (3R,6Z,9Z,12Z,15Z,18Z,21Z)-3-Hydroxytetracosahexaenoyl-CoA => (6Z,9Z,12Z,15Z,18Z,21Z)-3-Oxotetracosahexaenoyl-CoA. Reaction R07936. No gene is listed for this step.
Step 4: (6Z,9Z,12Z,15Z,18Z,21Z)-3-Oxotetracosahexaenoyl-CoA => (4Z,7Z,10Z,13Z,16Z,19Z)-Docosahexaenoyl-CoA. (4Z,7Z,10Z,13Z,16Z,19Z)-Docosahexaenoyl-CoA + Acetyl-CoA <=> CoA + (6Z,9Z,12Z,15Z,18Z,21Z)-3-Oxotetracosahexaenoyl-CoA (R07937, EC 2.3.1.176). Catalysed by sterol carrier protein 2: 119187775.
Step 5: New starting compound: (6Z,9Z,12Z,15Z,18Z)-Tetracosapentaenoyl-CoA => (2E,6Z,9Z,12Z,15Z,18Z)-Tetracosahexaenoyl-CoA. (6Z,9Z,12Z,15Z,18Z)-Tetracosapentaenoyl-CoA + Oxygen <=> (2E,6Z,9Z,12Z,15Z,18Z)-Tetracosahexaenoyl-CoA + Hydrogen peroxide (R07950, EC 1.3.3.6). Catalysed by acyl-CoA oxidase: ACOX1, 119177213.
Step 6: (2E,6Z,9Z,12Z,15Z,18Z)-Tetracosahexaenoyl-CoA => (3R,6Z,9Z,12Z,15Z,18Z)-3-Hydroxytetracosapentaenoyl-CoA. Reaction R07951. No gene is listed for this step.
Step 7: (3R,6Z,9Z,12Z,15Z,18Z)-3-Hydroxytetracosapentaenoyl-CoA => (6Z,9Z,12Z,15Z,18Z)-3-Oxotetracosapentaenoyl-CoA. Reaction R07952. No gene is listed for this step.
